Pathway: Novobiocin biosynthesis - Escherichia coli W
KEGG pathway elw00401
Organism: Escherichia coli W (Prokaryotes > Bacteria > Enterobacteria > Escherichia)
The steps and any description are KEGG's general ones. This genome's genes are matched to them by orthology.
Class: Metabolism > Biosynthesis of other secondary metabolites

[Reactions]
* L-Tyrosine <=> 3-(4-Hydroxyphenyl)pyruvate. L-Tyrosine + 2-Oxoglutarate <=> 3-(4-Hydroxyphenyl)pyruvate + L-Glutamate (R00734, EC 2.6.1.1, 2.6.1.57, 2.6.1.9). Catalysed by aspartate aminotransferase: aspC (ECW_m1038); histidinol-phosphate aminotransferase: hisC (ECW_m2181); aromatic-amino-acid transaminase: tyrB (ECW_m4419).
* Prephenate => 3-(4-Hydroxyphenyl)pyruvate. Prephenate + NAD+ <=> 3-(4-Hydroxyphenyl)pyruvate + CO2 + NADH + H+ (R01728, EC 1.3.1.12). Catalysed by chorismate mutase / prephenate dehydrogenase: tyrA (ECW_m2828).
